1752-0509-4-140-s5 (pvilaca/metabolicmodels): Transport, Extracellular (part 3 of 3)
Organism: Mus musculus
516 reactions and 167 genes.

- Monoacylglycerol 2 (homo sapiens) [extracellular space] ⇌ Monoacylglycerol 2 (homo sapiens) [cytosol]. Monoacylglycerol 2 Transport, no gene assigned.
- Maltose C12H22O11 [extracellular space] ⇌ Maltose C12H22O11 [cytosol]. Maltose transport (uniport), encoded by Slc2a3.
- D-Mannose [extracellular space] ⇌ D-Mannose [cytosol]. Mannose transport (uniport), encoded by (Slc2a1) or (Slc2a3) or (Slc2a2).
- D-Mannose [extracellular space] + Sodium [extracellular space] ⇌ D-Mannose [cytosol] + Sodium [cytosol]. D-mannose transport via sodium cotransport, encoded by Slc5a9.
- Methanol [extracellular space] ⇌ Methanol [cytosol]. Methanol diffusion, no gene assigned.
- 2 ATP C10H12N5O13P3 [cytosol] + 2 H2O [cytosol] + 3 Metanephrine [cytosol] → 2 ADP C10H12N5O10P2 [cytosol] + 2 H+ [cytosol] + 2 Phosphate [cytosol] + 3 Metanephrine [extracellular space]. Metanephrine secretion via secretory vesicle (ATP driven), no gene assigned.
- 3-mercaptolactate-cysteine disulfide [cytosol] → 3-mercaptolactate-cysteine disulfide [extracellular space]. 3-mercaptolactate-cysteine disulfide transport, extracellular, no gene assigned.
- met-L(e) [extracellular space] + Sodium [extracellular space] → met-L(c) [cytosol] + Sodium [cytosol]. L-methionine transport in via sodium symport, encoded by (Slc38a1) or (Slc6a14) or (Slc38a2) or (Slc22a5).
- met-L(e) [extracellular space] ⇌ met-L(c) [cytosol]. L-methionine transport via diffusion (extracellular to cytosol), encoded by (Slc43a1) or (Slc43a2).
- Methylglyoxal [cytosol] → Methylglyoxal [extracellular space]. Methylglyoxal transport (cytosol to extracellular), no gene assigned.
- N-Acetyl-beta-D-glucosaminyl-1,2-alpha-D-mannosyl-1,3-(N-acetyl-beta-D-glucosaminyl-1,2-alpha-D-mannosyl-1,6)-(N-acetyl-beta-D-glucosaminyl-1,4)-beta-D-mannosyl-1,4-N-acetyl-beta-D-glucosaminyl-R [Golgi apparatus] → N-Acetyl-beta-D-glucosaminyl-1,2-alpha-D-mannosyl-1,3-(N-acetyl-beta-D-glucosaminyl-1,2-alpha-D-mannosyl-1,6)-(N-acetyl-beta-D-glucosaminyl-1,4)-beta-D-mannosyl-1,4-N-acetyl-beta-D-glucosaminyl-R [extracellular space]. N2m2nmasn transport, Golgi to extracellular, no gene assigned.
- Nicotinate [extracellular space] → Nicotinate [cytosol]. NACUP, no gene assigned.
- Sodium [extracellular space] ⇌ Sodium [cytosol]. Sodium transport (uniport), encoded by (Slc5a3) or (Slc5a1) or (Slc5a5).
- Sodium [cytosol] + H+ [extracellular space] ⇌ H+ [cytosol] + Sodium [extracellular space]. Sodium proton antiporter  HNA is 11, encoded by (Slc9a4) or (Slc9a1) or (Slc9a3) or (Slc9a2) or (Slc9a5).
- Sodium [cytosol] + Ammonium [extracellular space] ⇌ Ammonium [cytosol] + Sodium [extracellular space]. Sodium/ammonium proton antiporter, encoded by (Slc9a1) or (Slc9a3) or (Slc9a2).
- Nicotinamide [extracellular space] → Nicotinamide [cytosol]. Nicotinamide acid uptake, no gene assigned.
- Ammonium [cytosol] + H+ [extracellular space] ⇌ H+ [cytosol] + Ammonium [extracellular space]. Ammonia transport via proton antiport, encoded by (Rhbg) or (Rhag).
- Nifedipine c [extracellular space] ⇌ Nifedipine c [cytosol]. Xenobiotic transport, no gene assigned.
- Nitric oxide [extracellular space] ⇌ Nitric oxide [cytosol]. NO transport (diffusion), no gene assigned.
- Naphthalene [extracellular space] ⇌ Naphthalene [cytosol]. Xenobiotic transport, no gene assigned.
- Sulfate derivative of norepinephrine [cytosol] → Sulfate derivative of norepinephrine [extracellular space]. Norepinephrine sulfate transport (diffusion), no gene assigned.
- Superoxide anion [cytosol] ⇌ Superoxide anion [extracellular space]. Superoxide anion transport via diffusion (extracellular), no gene assigned.
- O2 [extracellular space] ⇌ O2 [cytosol]. O2 transport  diffusion, no gene assigned.
- 9-O-Acetylated GD3 (homo sapiens) [cytosol] ⇌ 9-O-Acetylated GD3 (homo sapiens) [extracellular space]. Oagd3 hs transport, no gene assigned.
- 9-O-Acetylated GT3 (homo sapiens) [cytosol] ⇌ 9-O-Acetylated GT3 (homo sapiens) [extracellular space]. Oagt3 hs transport, no gene assigned.
- Octanoate (n-C8:0) [extracellular space] ⇌ Octanoate (n-C8:0) [cytosol]. Octanoate transport via diffusion, no gene assigned.
- Omeprazole c [extracellular space] ⇌ Omeprazole c [cytosol]. Xenobiotic transport, no gene assigned.
- Naphthalene epoxide [extracellular space] ⇌ Naphthalene epoxide [cytosol]. Xenobiotic transport, no gene assigned.
- Ornithine [extracellular space] → Ornithine [cytosol]. ORNtiDF, encoded by (Slc7a2) or (Slc7a1) or (Slc7a3).
- 1-alkyl 2-acteylglycerol 3-phosphocholine (homo sapiens) [extracellular space] ⇌ 1-alkyl 2-acteylglycerol 3-phosphocholine (homo sapiens) [cytosol]. 1-Alkyl 2-Acteylglycerol 3-Phosphocholine Transport, Vescicular, no gene assigned.
- ATP C10H12N5O13P3 [cytosol] + H2O [cytosol] + Phosphatidylcholine (homo sapiens) [cytosol] ⇌ ADP C10H12N5O10P2 [cytosol] + H+ [cytosol] + Phosphate [cytosol] + Phosphatidylcholine (homo sapiens) [extracellular space]. Phosphatidylcholine transporter, encoded by (Abcb4) or (Abcb4) or (Abcb4).
- ATP C10H12N5O13P3 [cytosol] + H2O [cytosol] + Phosphatidylethanolamine (homo sapiens) [extracellular space] → ADP C10H12N5O10P2 [cytosol] + H+ [cytosol] + Phosphatidylethanolamine (homo sapiens) [cytosol] + Phosphate [cytosol]. Phosphatidylethanolamine flippase, encoded by (Atp8a1) or (Atp10a).
- Phosphatidylethanolamine (homo sapiens) [extracellular space] ⇌ Phosphatidylethanolamine (homo sapiens) [cytosol]. Phosphatidylethanolamine Transport, no gene assigned.
- Perillyl alcohol [extracellular space] ⇌ Perillyl alcohol [cytosol]. Xenobiotic transport, no gene assigned.
- Phosphatidylglycerol (homo sapiens) [extracellular space] ⇌ Phosphatidylglycerol (homo sapiens) [cytosol]. Phosphatidylglycerol Transport, no gene assigned.
- Alpha-N-Phenylacetyl-L-glutamine [cytosol] ⇌ Alpha-N-Phenylacetyl-L-glutamine [extracellular space]. PHEACGLN extracellular transport via diffusion, no gene assigned.
- Protoheme C34H30FeN4O4 [extracellular space] → Protoheme C34H30FeN4O4 [cytosol]. Heme transport, encoded by Slc46a1.
- Sodium [extracellular space] + phe-L(e) [extracellular space] → Sodium [cytosol] + phe-L(c) [cytosol]. L-phenylalanine transport in via sodium symport, encoded by (Slc38a2) or (Slc7a3) or (Slc6a14) or (Slc7a2) or (Slc38a1) or (Slc7a1) or (Slc38a4).
- ATP C10H12N5O13P3 [cytosol] + H2O [cytosol] + phyQ(e) [extracellular space] → ADP C10H12N5O10P2 [cytosol] + H+ [cytosol] + phyQ(c) [cytosol] + Phosphate [cytosol]. Phylloquinone transport, no gene assigned.
- Phytanic acid [extracellular space] ⇌ Phytanic acid [cytosol]. Fatty acid transport via diffusion, no gene assigned.
- 3 Sodium [extracellular space] + Phosphate [extracellular space] ⇌ 3 Sodium [cytosol] + Phosphate [cytosol]. Phosphate transport in/out via three Na+ symporter, encoded by (Slc34a1) or (Slc34a2).
- 3 Sodium [extracellular space] + Phosphate [extracellular space] → 3 Sodium [cytosol] + Phosphate [cytosol]. PIt7ir, encoded by (Slc17a4) or (Slc17a3) or or (Slc17a1).
- 1.5 Sodium [extracellular space] + Phosphate [extracellular space] ⇌ 1.5 Sodium [cytosol] + Phosphate [cytosol]. Phosphate transport in/out via Na+ symporter, encoded by (Slc20a1) or (Slc20a2).
- 2 Sodium [extracellular space] + Phosphate [extracellular space] ⇌ 2 Sodium [cytosol] + Phosphate [cytosol]. Phosphate transport in/out via two Na+ symporter, encoded by Slc34a3.
- ATP C10H12N5O13P3 [cytosol] + H2O [cytosol] + 2 Sodium [extracellular space] + (R)-Pantothenate [extracellular space] → ADP C10H12N5O10P2 [cytosol] + H+ [cytosol] + 2 Sodium [cytosol] + Phosphate [cytosol] + (R)-Pantothenate [cytosol]. Pantothenate sodium symporter  II, encoded by Slc5a6.
- Propionate (n-C3:0) [extracellular space] → Propionate (n-C3:0) [cytosol]. PPAt, no gene assigned.
- Prgstrn c [extracellular space] ⇌ Prgstrn c [cytosol]. Progesterone transport, no gene assigned.
- H+ [extracellular space] + pro-D(e) [extracellular space] ⇌ H+ [cytosol] + pro-D(c) [cytosol]. D-proline reversible transport via proton symport, encoded by Slc36a1.
- Prostaglandin F2alpha [extracellular space] ⇌ Prostaglandin F2alpha [cytosol]. Prostaglandin uniport, encoded by (Slc22a2) or (Slc22a2) or (Slc22a1).
- H+ [extracellular space] + pro-L(e) [extracellular space] ⇌ H+ [cytosol] + pro-L(c) [cytosol]. L proline reversible transport via proton symport, encoded by Slc36a1.
- 2 Sodium [extracellular space] + pro-L(e) [extracellular space] ⇌ 2 Sodium [cytosol] + pro-L(c) [cytosol]. PROt4(2)r, encoded by Slc6a7.
- Sodium [extracellular space] + pro-L(e) [extracellular space] → Sodium [cytosol] + pro-L(c) [cytosol]. Na+/Proline-L symporter, encoded by (Slc38a4) or (Slc38a1) or (Slc38a2).
- ATP C10H12N5O13P3 [cytosol] + H2O [cytosol] + Phosphatidylserine (homo sapiens) [extracellular space] → ADP C10H12N5O10P2 [cytosol] + H+ [cytosol] + Phosphate [cytosol] + Phosphatidylserine (homo sapiens) [cytosol]. Phosphatidylserine flippase, encoded by (Atp8a1) or (Atp10a).
- Phosphatidylserine (homo sapiens) [extracellular space] ⇌ Phosphatidylserine (homo sapiens) [cytosol]. Transport of Phosphatidylserine, no gene assigned.
- Pentadecanoate C150 C15H29O2 [extracellular space] ⇌ Pentadecanoate C150 C15H29O2 [cytosol]. Fatty acid transport via diffusion, no gene assigned.
- Pyridoxamine [extracellular space] ⇌ Pyridoxamine [cytosol]. Pyridoxamine transport via diffusion, no gene assigned.
- Pyridoxine [extracellular space] ⇌ Pyridoxine [cytosol]. Pyridoxine transport via diffusion, no gene assigned.
- Pyridoxal [extracellular space] ⇌ Pyridoxal [cytosol]. Pyridoxal transport via diffusion, no gene assigned.
- H+ [extracellular space] + Pyruvate [extracellular space] ⇌ H+ [cytosol] + Pyruvate [cytosol]. PYRt2r, encoded by (Slc16a3) or (Slc16a7) or (Slc16a1).
- Ribitol [cytosol] → Ribitol [extracellular space]. Ribitol transport via passive diffusion, no gene assigned.
- Fatty acid retinol [cytosol] → Fatty acid retinol [extracellular space]. Fatty acid retinol efflux, no gene assigned.
- 9-cis-retfa(c) [cytosol] → 9-cis-retfa(e) [extracellular space]. Fatty acid retinol efflux (9-cis), no gene assigned.
- 11-cis-retfa(c) [cytosol] → 11-cis-retfa(e) [extracellular space]. Fatty acid retinol efflux (11-cis), no gene assigned.
- Retinoyl glucuronide [cytosol] → Retinoyl glucuronide [extracellular space]. Retinoyl glucuronide efflux, no gene assigned.
- Retinoate [cytosol] ⇌ Retinoate [extracellular space]. Retinoic acid transport, no gene assigned.
- All-trans-Retinol [extracellular space] → All-trans-Retinol [cytosol]. Retinol transport via faciliated diffusion, no gene assigned.
- ATP C10H12N5O13P3 [cytosol] + H2O [cytosol] + Riboflavin C17H20N4O6 [extracellular space] → ADP C10H12N5O10P2 [cytosol] + H+ [cytosol] + Phosphate [cytosol] + Riboflavin C17H20N4O6 [cytosol]. Riboflavin transport (ATP dependent), no gene assigned.
- rib-D(e) [extracellular space] ⇌ rib-D(c) [cytosol]. D-ribose transport via diffusion, no gene assigned.
- H+ [extracellular space] + rib-D(e) [extracellular space] → H+ [cytosol] + rib-D(c) [cytosol]. Ribose transport in via proton symporter, no gene assigned.
- R total 2 position [extracellular space] ⇌ R total 2 position [cytosol]. RTOTAL2 transport, no gene assigned.
- R total 3 position [extracellular space] ⇌ R total 3 position [cytosol]. RTOTAL3 transport, no gene assigned.
- Rtotal c [extracellular space] ⇌ Rtotal c [cytosol]. RTOTAL transport, no gene assigned.
- PA6 [Golgi apparatus] → PA6 [extracellular space]. S2l2fn2m2masn transport, Golgi to extracellular, no gene assigned.
- Sarcosine C3H7NO2 [extracellular space] → Sarcosine C3H7NO2 [cytosol]. Sarcosine transport (extracellular to cytosol), no gene assigned.
- 3 Sodium [extracellular space] + Selenate [extracellular space] ⇌ 3 Sodium [cytosol] + Selenate [cytosol]. Selenate transport via sodium symport, encoded by Slc13a1.
- Sphingosylphosphorylcholine (homo sapiens) [cytosol] ⇌ Sphingosylphosphorylcholine (homo sapiens) [extracellular space]. Sphingosylphosphorylcholine transport (diffusion), no gene assigned.
- Sphinganine 1 phosphate C18H39NO5P [cytosol] ⇌ Sphinganine 1 phosphate C18H39NO5P [extracellular space]. Sph1p transport, no gene assigned.
- Sphingosine 1-phosphate [cytosol] ⇌ Sphingosine 1-phosphate [extracellular space]. Sphingosine-1-phosphate transport, no gene assigned.
- Stearidonic acid C18:4, n-3 [extracellular space] ⇌ Stearidonic acid C18:4, n-3 [cytosol]. Fatty acid transport via diffusion, no gene assigned.
- 2 Sodium [extracellular space] + Succinate [extracellular space] ⇌ 2 Sodium [cytosol] + Succinate [cytosol]. Succinate transport via sodium symport, encoded by Slc13a2.
- 3 Sodium [extracellular space] + Succinate [extracellular space] ⇌ 3 Sodium [cytosol] + Succinate [cytosol]. Succinate transport via sodium symport, encoded by (Slc13a3) or (Slc13a3).
- tagat-D(e) [extracellular space] → tagat-D(c) [cytosol]. TAGAT-Dt, no gene assigned.
- Triacylglycerol (homo sapiens) [extracellular space] ⇌ Triacylglycerol (homo sapiens) [cytosol]. Triacylglycerol Transport, no gene assigned.
- 2 Sodium [extracellular space] + Taurine C2H7NO3S [extracellular space] ⇌ 2 Sodium [cytosol] + Taurine C2H7NO3S [cytosol]. TAURt4(2)r, encoded by Slc6a6.
- Paclitaxel [extracellular space] ⇌ Paclitaxel [cytosol]. Xenobiotic transport, no gene assigned.
- Thiocyanate [cytosol] → Thiocyanate [extracellular space]. Thiocyanate transport via diffusion (cytosol to extracellular), no gene assigned.
- Taurochenodeoxycholate [extracellular space] ⇌ Taurochenodeoxycholate [cytosol]. Bile acid intracellular transport, no gene assigned.
- Tetracosahexaenoic acid, n-3 [extracellular space] ⇌ Tetracosahexaenoic acid, n-3 [cytosol]. Fatty acid transport via diffusion, no gene assigned.
- Tetracosapentaenoic acid, n-3 [extracellular space] ⇌ Tetracosapentaenoic acid, n-3 [cytosol]. Fatty acid transport via diffusion, no gene assigned.
- Tetracosapentaenoic acid, n-6 [extracellular space] ⇌ Tetracosapentaenoic acid, n-6 [cytosol]. Fatty acid transport via diffusion, no gene assigned.
- Tetracosatetraenoic acid n-6 [extracellular space] ⇌ Tetracosatetraenoic acid n-6 [cytosol]. Fatty acid transport via diffusion, no gene assigned.
- Sodium [extracellular space] + Thymidine C10H14N2O5 [extracellular space] → Sodium [cytosol] + Thymidine C10H14N2O5 [cytosol]. Thymidine transport in via sodium symport, encoded by (Slc28a1) or (Slc28a1) or (Slc28a3).
- 2 Sodium [extracellular space] + Thymidine C10H14N2O5 [extracellular space] → 2 Sodium [cytosol] + Thymidine C10H14N2O5 [cytosol]. Thymidine transport (1:2 Na/Thymd cotransport), encoded by Slc28a3.
- H+ [cytosol] + Thiamin [extracellular space] ⇌ Thiamin [cytosol] + H+ [extracellular space]. Thiamine transport in via proton  antiport, encoded by (Slc19a3) or (Slc19a2).
- Thymidine C10H14N2O5 [extracellular space] → Thymidine C10H14N2O5 [cytosol]. Thymd transport, encoded by (Slc29a2) or (Slc29a1).
- Thymine C5H6N2O2 [extracellular space] ⇌ Thymine C5H6N2O2 [cytosol]. Thymine reversible transport via facilated diffusion, encoded by Slc29a2.
- thyox-L(e) [extracellular space] ⇌ thyox-L(c) [cytosol]. T4 transport via facilitated diffusion, encoded by Slc16a2.
- Timnodonic acid C20:5, n-3 [extracellular space] ⇌ Timnodonic acid C20:5, n-3 [cytosol]. Fatty acid transport via diffusion, no gene assigned.
- Tolbutamide c [extracellular space] ⇌ Tolbutamide c [cytosol]. Xenobiotic transport, no gene assigned.
- Triiodothyronine sulfate [cytosol] → Triiodothyronine sulfate [extracellular space]. Triiodothyronine sulfate transport (diffusion), no gene assigned.
- Triiodothyronine [extracellular space] ⇌ Triiodothyronine [cytosol]. T3 transport via facilitated diffusion, encoded by Slc16a2.
- Sodium [extracellular space] + trp-L(e) [extracellular space] → Sodium [cytosol] + trp-L(c) [cytosol]. L-tryptophan transport in via sodium symport, encoded by Slc6a14.
- ATP C10H12N5O13P3 [cytosol] + H2O [cytosol] + Testosterone 3-glucosiduronic acid [cytosol] → ADP C10H12N5O10P2 [cytosol] + H+ [cytosol] + Phosphate [cytosol] + Testosterone 3-glucosiduronic acid [extracellular space]. Glucuronidated compound transport, encoded by Abcc1.
- Tststerones c [cytosol] ⇌ Tststerones c [extracellular space]. Sulfonated testosterone transport, no gene assigned.
- Tststerone c [extracellular space] ⇌ Tststerone c [cytosol]. Testosterone transport, no gene assigned.
- 3 Sodium [extracellular space] + Thiosulfate [extracellular space] ⇌ 3 Sodium [cytosol] + Thiosulfate [cytosol]. Thiosulfate transport via sodium symport, encoded by Slc13a1.
- Tetradecanoate (n-C14:0) [extracellular space] → Tetradecanoate (n-C14:0) [cytosol]. TTDCAt, no gene assigned.
- Tetradecanoate (n-C14:0) [extracellular space] ⇌ Tetradecanoate (n-C14:0) [cytosol]. Fatty acid transport, no gene assigned.
- Thromboxane A2 [extracellular space] ⇌ Thromboxane A2 [cytosol]. Thromboxane A2 transport, no gene assigned.
- Tyramine O-sulfate [cytosol] → Tyramine O-sulfate [extracellular space]. Tyramine O-sulfate transport (diffusion), no gene assigned.
- Sodium [extracellular space] + tyr-L(e) [extracellular space] → Sodium [cytosol] + tyr-L(c) [cytosol]. L-tyrosine transport in via sodium symport, encoded by Slc6a14.
- Urate C5H4N4O3 [cytosol] → Urate C5H4N4O3 [extracellular space]. Urate export from cytosol, no gene assigned.
- Uracil [extracellular space] ⇌ Uracil [cytosol]. Uracil transport via facilated diffusion, encoded by Slc29a2.
- Urea CH4N2O [extracellular space] ⇌ Urea CH4N2O [cytosol]. Urea transport via facilitate diffusion, encoded by (Slc5a1) or (Slc14a1) or (Slc5a5) or (Slc14a2).
- H2O [extracellular space] + Urea CH4N2O [extracellular space] ⇌ H2O [cytosol] + Urea CH4N2O [cytosol]. Urea, water cotransport, encoded by Slc5a1.
- Uridine [extracellular space] ⇌ Uridine [cytosol]. Uridine facilated transport in cytosol, encoded by (Slc29a2) or (Slc29a1).
- Sodium [extracellular space] + Uridine [extracellular space] → Sodium [cytosol] + Uridine [cytosol]. Uridine transport in via sodium symport, encoded by (Slc28a1) or (Slc28a1) or (Slc28a3) or (Slc28a2).
- 2 Sodium [extracellular space] + Uridine [extracellular space] → 2 Sodium [cytosol] + Uridine [cytosol]. Uridine transport in via sodium symport (1:2), encoded by Slc28a3.
- Vaccenic acid [extracellular space] ⇌ Vaccenic acid [cytosol]. Fatty acid transport via diffusion, no gene assigned.
- Sodium [extracellular space] + val-L(e) [extracellular space] → Sodium [cytosol] + val-L(c) [cytosol]. L-valine transport in via sodium symport, encoded by Slc6a14.
- val-L(e) [extracellular space] ⇌ val-L(c) [cytosol]. L-valine transport via diffusion (extracellular to cytosol), encoded by (Slc43a1) or (Slc43a2).
- Vitamin D2; ergocalciferol [cytosol] → Vitamin D2; ergocalciferol [extracellular space]. Vitamin D2 release, no gene assigned.
- Omega hydroxy dodecanoate (n-C12:0) [extracellular space] ⇌ Omega hydroxy dodecanoate (n-C12:0) [cytosol]. Xenobiotic transport, no gene assigned.
- Omega hydroxy hexadecanoate (n-C16:0) [extracellular space] ⇌ Omega hydroxy hexadecanoate (n-C16:0) [cytosol]. Xenobiotic transport, no gene assigned.
- W hydroxy testosterone; 19-Hydroxytestosterone [cytosol] ⇌ W hydroxy testosterone; 19-Hydroxytestosterone [extracellular space]. Omega hydroxy testosterone transport, no gene assigned.
- Omega hydroxy tetradecanoate (n-C14:0) [extracellular space] ⇌ Omega hydroxy tetradecanoate (n-C14:0) [cytosol]. Xenobiotic transport, no gene assigned.
- Cholesterol ester (from FULLR2) [extracellular space] ⇌ Cholesterol ester (from FULLR2) [cytosol]. Cholesterol ester transporter, no gene assigned.
- Cholesterol ester [extracellular space] ⇌ Cholesterol ester [cytosol]. Cholesterol ester transporter, no gene assigned.
- 7-alpha,24(S)-Dihydroxycholesterol [cytosol] ⇌ 7-alpha,24(S)-Dihydroxycholesterol [extracellular space]. 24 trihydroxy cholesterol transport, no gene assigned.
- 7-alpha,25-Dihydroxycholesterol [cytosol] ⇌ 7-alpha,25-Dihydroxycholesterol [extracellular space]. 25 trihydroxy cholesterol transport, no gene assigned.
- 7-alpha,27-Dihydroxycholesterol [cytosol] ⇌ 7-alpha,27-Dihydroxycholesterol [extracellular space]. 27 trihydroxy cholesterol transport, no gene assigned.
- Xylitol C5H12O5 [extracellular space] ⇌ Xylitol C5H12O5 [cytosol]. Xylitol transport via passive diffusion, no gene assigned.
- xyl-D(e) [extracellular space] ⇌ xyl-D(c) [cytosol]. D xylose reversible transport, encoded by Slc2a3.
- yvite(e) [extracellular space] → yvite(c) [cytosol]. Gamma-Tocopherol (Vit. E) transport, no gene assigned.
- 25-Hydroxyvitamin D2 [cytosol] → 25-Hydroxyvitamin D2 [extracellular space]. 25-hydroxyvitamin D2 transport from cytoplasm, no gene assigned.
- 25-Hydroxyvitamin D2 [extracellular space] → 25-Hydroxyvitamin D2 [cytosol]. 25-hydroxyvitamin D2 transport in cytoplasm, no gene assigned.
- 25-Hydroxyvitamin D3 [cytosol] → 25-Hydroxyvitamin D3 [extracellular space]. 25-hydroxyvitamin D3 transport from cytoplasm, no gene assigned.
- 25-Hydroxyvitamin D3 [extracellular space] → 25-Hydroxyvitamin D3 [cytosol]. 25-hydroxyvitamin D3 transport in cytoplasm, no gene assigned.
- 4-Aminobutanoate [extracellular space] + H+ [extracellular space] ⇌ 4-Aminobutanoate [cytosol] + H+ [cytosol]. 4 aminobutyrate reversible transport in via proton symport, encoded by Slc36a1.
- 4-Aminobutanoate [extracellular space] + 2 Sodium [extracellular space] ⇌ 4-Aminobutanoate [cytosol] + 2 Sodium [cytosol]. ABUTt4(2)r, encoded by (Slc6a1) or (Slc6a11) or (Slc6a13) or (Slc6a12).
- 3 4-Aminobutanoate [cytosol] + ATP C10H12N5O13P3 [cytosol] + H2O [cytosol] → ADP C10H12N5O10P2 [cytosol] + H+ [cytosol] + Phosphate [cytosol] + 3 4-Aminobutanoate [extracellular space]. GABA secretion via secretory vesicle (ATP driven), encoded by Slc32a1.
- Adrenic acid [extracellular space] ⇌ Adrenic acid [cytosol]. Fatty acid transport via diffusion, no gene assigned.
- Adrenic acid [cytosol] + Sodium [cytosol] ⇌ Adrenic acid [extracellular space] + Sodium [extracellular space]. Fatty acid electroneutral transport, encoded by (Slc27a5) or (Slc27a2).
- Arachidonic acid [extracellular space] ⇌ Arachidonic acid [cytosol]. Fatty acid transport via diffusion, no gene assigned.
- Arachidonic acid [cytosol] + Sodium [cytosol] ⇌ Arachidonic acid [extracellular space] + Sodium [extracellular space]. Fatty acid electroneutral transport, encoded by Slc27a5.
- Arachidic acid [extracellular space] ⇌ Arachidic acid [cytosol]. Fatty acid transport via diffusion, no gene assigned.
- Arachidic acid [cytosol] + Sodium [cytosol] ⇌ Arachidic acid [extracellular space] + Sodium [extracellular space]. Fatty acid electroneutral transport, encoded by Slc27a5.
- Cholate c [extracellular space] + 2 Sodium [extracellular space] → Cholate c [cytosol] + 2 Sodium [cytosol]. Cholate transport via sodium cotransport, encoded by (Slc10a1) or (Slc10a2).
- ATP C10H12N5O13P3 [cytosol] + Cholate c [cytosol] + H2O [cytosol] → ADP C10H12N5O10P2 [cytosol] + H+ [cytosol] + Phosphate [cytosol] + Cholate c [extracellular space]. ABC bile acid transporter, encoded by (Abcc3) or (Abcb11) or (Abcc3) or (Abcc3).
- L-Carnitine [extracellular space] ⇌ L-Carnitine [cytosol]. L carnitine reversible transport, encoded by Slc22a5.
- L-Carnitine [cytosol] + H+ [extracellular space] → H+ [cytosol] + L-Carnitine [extracellular space]. L-carnitine outward transport (H+ antiport), encoded by Slc22a4.
- L-Carnitine [extracellular space] → L-Carnitine [cytosol]. CRNtuIR, encoded by Slc22a4.
- L-Carnitine [extracellular space] + Sodium [extracellular space] → L-Carnitine [cytosol] + Sodium [cytosol]. L-carnitine inward transport by Na+ symport, encoded by Slc22a5.
- Cervonic acid, C22:6 n-3 [extracellular space] ⇌ Cervonic acid, C22:6 n-3 [cytosol]. Fatty acid transport via diffusion, no gene assigned.
- Cervonic acid, C22:6 n-3 [cytosol] + Sodium [cytosol] ⇌ Cervonic acid, C22:6 n-3 [extracellular space] + Sodium [extracellular space]. Fatty acid electroneutral transport, encoded by (Slc27a5) or (Slc27a2).
- 2 ATP C10H12N5O13P3 [cytosol] + 3 Dopamine [cytosol] + 2 H2O [cytosol] → 2 ADP C10H12N5O10P2 [cytosol] + 2 H+ [cytosol] + 2 Phosphate [cytosol] + 3 Dopamine [extracellular space]. Dopamine secretion via secretory vesicle (ATP driven), encoded by (Slc18a1) or (Slc18a2).
- Dopamine [extracellular space] + 2 Sodium [extracellular space] ⇌ Dopamine [cytosol] + 2 Sodium [cytosol]. DOPAt4(2)r, encoded by (Slc6a2) or (Slc6a3).
- Dopamine [extracellular space] ⇌ Dopamine [cytosol]. Dopamine uniport, encoded by (Slc22a3) or (Slc22a2) or (Slc22a2).
- Hexadecanoate (n-C16:0) [cytosol] + Sodium [cytosol] ⇌ Hexadecanoate (n-C16:0) [extracellular space] + Sodium [extracellular space]. Fatty acid electroneutral transport, encoded by (Slc27a1) or (Slc27a4) or (Slc27a1) or (Slc27a3).
- Hexadecanoate (n-C16:0) [extracellular space] ⇌ Hexadecanoate (n-C16:0) [cytosol]. HDCAtr, no gene assigned.
- Sodium [cytosol] + Octadecenoate (n-C18:1) [cytosol] ⇌ Sodium [extracellular space] + Octadecenoate (n-C18:1) [extracellular space]. Fatty acid electroneutral transport, encoded by (Slc27a1) or (Slc27a1).
- Octadecenoate (n-C18:1) [extracellular space] ⇌ Octadecenoate (n-C18:1) [cytosol]. OCDCEAtr, no gene assigned.
- Sodium [cytosol] + Octadecanoate (n-C18:0) [cytosol] ⇌ Sodium [extracellular space] + Octadecanoate (n-C18:0) [extracellular space]. Fatty acid electroneutral transport, encoded by (Slc27a1) or (Slc27a1).
- Octadecanoate (n-C18:0) [extracellular space] ⇌ Octadecanoate (n-C18:0) [cytosol]. OCDCAtr, no gene assigned.
- Lignoceric acid [cytosol] + Sodium [cytosol] ⇌ Lignoceric acid [extracellular space] + Sodium [extracellular space]. Fatty acid electroneutral transport, encoded by (Slc27a5) or (Slc27a2).
- Lignoceric acid [extracellular space] ⇌ Lignoceric acid [cytosol]. Fatty acid transport via diffusion, no gene assigned.
- Sodium [cytosol] + Nervonic acid [cytosol] ⇌ Sodium [extracellular space] + Nervonic acid [extracellular space]. Fatty acid electroneutral transport, encoded by (Slc27a5) or (Slc27a2).
- Nervonic acid [extracellular space] ⇌ Nervonic acid [cytosol]. Fatty acid transport via diffusion, no gene assigned.
- Glycocholate [extracellular space] + 2 Sodium [extracellular space] → Glycocholate [cytosol] + 2 Sodium [cytosol]. Glycocholate transport via sodium cotransport, encoded by (Slc10a1) or (Slc10a2).
- ATP C10H12N5O13P3 [cytosol] + Glycocholate [cytosol] + H2O [cytosol] → ADP C10H12N5O10P2 [cytosol] + H+ [cytosol] + Phosphate [cytosol] + Glycocholate [extracellular space]. ABC bile acid transporter, encoded by (Abcc3) or (Abcb11) or (Abcc3) or (Abcc3).
- Glycocholate [extracellular space] ⇌ Glycocholate [cytosol]. Bile acid intracellular transport, no gene assigned.
- 2 ATP C10H12N5O13P3 [cytosol] + 2 H2O [cytosol] + 3 Histamine extracellular [cytosol] → 2 ADP C10H12N5O10P2 [cytosol] + 2 H+ [cytosol] + 2 Phosphate [cytosol] + 3 Histamine extracellular [extracellular space]. Histamine secretion via secretory vesicle (ATP driven), encoded by (Slc18a1) or (Slc18a2).
- Histamine extracellular [extracellular space] ⇌ Histamine extracellular [cytosol]. Histamine uniport, encoded by (Slc22a3) or (Slc22a2) or (Slc22a2).
- leu-L(e) [extracellular space] + Sodium [extracellular space] → leu-L(c) [cytosol] + Sodium [cytosol]. L-leucine transport in via sodium symport, encoded by (Slc38a1) or (Slc7a3) or (Slc3a2) or (Slc7a2) or (Slc7a1) or (Slc6a14) or (Slc38a4).
- leu-L(e) [extracellular space] ⇌ leu-L(c) [cytosol]. L-leucine transport via diffusion, encoded by (Slc43a1) or (Slc43a2).
- leu-L(c) [cytosol] + met-L(e) [extracellular space] → met-L(c) [cytosol] + leu-L(e) [extracellular space]. Methionine/Leucine exchange (Met in), encoded by Slc3a2 and Slc7a5.
- 2 ATP C10H12N5O13P3 [cytosol] + 2 H2O [cytosol] + 3 Norepinephrine [cytosol] → 2 ADP C10H12N5O10P2 [cytosol] + 2 H+ [cytosol] + 2 Phosphate [cytosol] + 3 Norepinephrine [extracellular space]. Noradrenaline secretion via secretory vesicle (ATP driven), encoded by (Slc18a1) or (Slc18a2).
- 2 Sodium [extracellular space] + Norepinephrine [extracellular space] ⇌ 2 Sodium [cytosol] + Norepinephrine [cytosol]. NRPPHRt4(2)r, encoded by (Slc6a2) or (Slc6a3).
- Norepinephrine [extracellular space] ⇌ Norepinephrine [cytosol]. Norepinephrine uniport, encoded by (Slc22a3) or (Slc22a2) or (Slc22a2).
- 2 Sodium [extracellular space] + Taurocholic acid C26H45NO7S [extracellular space] → 2 Sodium [cytosol] + Taurocholic acid C26H45NO7S [cytosol]. Taurocholate transport via sodium cotransport, encoded by (Slc10a1) or (Slc10a2).
- ATP C10H12N5O13P3 [cytosol] + H2O [cytosol] + Taurocholic acid C26H45NO7S [cytosol] → ADP C10H12N5O10P2 [cytosol] + H+ [cytosol] + Phosphate [cytosol] + Taurocholic acid C26H45NO7S [extracellular space]. ABC bile acid transporter, encoded by (Abcc3) or (Abcb11) or (Abcc3) or (Abcc3).
- Taurocholic acid C26H45NO7S [extracellular space] ⇌ Taurocholic acid C26H45NO7S [cytosol]. Bile acid intracellular transport, no gene assigned.
- Calciol; (+)-Vitamin D3 [cytosol] → Calciol; (+)-Vitamin D3 [extracellular space]. Vitamin D3 release, no gene assigned.
- Calciol; (+)-Vitamin D3 [extracellular space] → Calciol; (+)-Vitamin D3 [cytosol]. Vitamin D3 uptake, no gene assigned.